C5-Branched dibasic acid metabolism - Paenibacillus sp. S25
KEGG pathway pasb00660
Organism: Paenibacillus sp. S25 (Prokaryotes > Bacteria > Bacilli > Paenibacillus)
Genes are placed on KEGG's reference pathway by orthology. The organism may not use every step.
Only part of this genome's gene assignments is listed here.
Class: Metabolism > Carbohydrate metabolism

[Reactions]
- (R)-2-Methylmalate <=> 2-Methylmaleate. (R)-2-Methylmalate <=> 2-Methylmaleate + H2O (R03896, EC 4.2.1.35). Catalysed by 3-isopropylmalate/(R)-2-methylmalate dehydratase small subunit: leuD1 (KAI37_03028).
- 2-Methylmaleate <=> D-erythro-3-Methylmalate. 2-Methylmaleate + H2O <=> D-erythro-3-Methylmalate (R03898, EC 4.2.1.35). Catalysed by 3-isopropylmalate/(R)-2-methylmalate dehydratase small subunit: leuD1.
- D-erythro-3-Methylmalate <=> 2-Oxobutanoate. 2-Oxobutanoate + CO2 + NADH + H+ <=> D-erythro-3-Methylmalate + NAD+ (R00994, EC 1.1.1.85). Catalysed by 3-isopropylmalate dehydrogenase: leuB (KAI37_01439).
- Pyruvate => (S)-2-Acetolactate. (S)-2-Acetolactate + CO2 <=> 2 Pyruvate (R00226, EC 2.2.1.6). Catalysed by acetolactate synthase I/III small subunit: ilvH (KAI37_01436).
- Itaconate <=> Itaconyl-CoA. ATP + Itaconate + CoA <=> ADP + Orthophosphate + Itaconyl-CoA (R02404, EC 6.2.1.5). Catalysed by succinyl-CoA synthetase alpha subunit: sucD (KAI37_01924); succinyl-CoA synthetase beta subunit: sucC (KAI37_01923).
